One subsystem of Path2Models BMID000000142565, a genome-scale metabolic model of Stanieria cyanosphaera (strain ATCC 29371 / PCC 7437): 1 reaction and 1 gene.
The model assigns no subsystems; reactions are grouped by the KEGG pathway of their KEGG reaction, so a group may be only a fragment of its pathway. Arrows are two-way because the pipeline did not curate directions.

1. acetaldehyde:NAD+ oxidoreductase (CoA-acetylating), EC 1.2.1.10
   H(+) + NADH(2-) + acetyl-CoA(4-) <=> CoA + acetaldehyde + NAD(+)  (intracellular)
   Genes: Sta7437_3319

Subsystem: Dioxin degradation